KBase model GCF_000143145.1: Folate biosynthesis
Organism: Hyphomicrobium denitrificans ATCC 51888
13 reactions and 8 genes.
The model file names no subsystems; reactions are grouped by the subsystem or pathway that their identifiers have in BiGG, VMH, KEGG or MetaCyc, so a group may be only a fragment of its pathway.

- L-Glutamine + Chorismate <=> L-Glutamate + ADC in the cytosol. chorismate:L-glutamine aminotransferase (EC 2.6.1.85), encoded by HDEN_RS07120 or HDEN_RS07120 or HDEN_RS14470.
- ATP + L-Glutamate + Dihydropteroate => ADP + Phosphate + H+ + Dihydrofolate in the cytosol. 7,8-dihydropteroate:L-glutamate ligase (ADP-forming) (EC 6.3.2.12, 6.3.2.17), encoded by HDEN_RS11415.
- ATP + L-Glutamate + Tetrahydrofolate => ADP + Phosphate + H+ + THF-L-glutamate in the cytosol. Tetrahydrofolate:L-glutamate gamma-ligase (ADP-forming) (EC 6.3.2.17), encoded by HDEN_RS11415.
- ADC => Pyruvate + H+ + ABEE in the cytosol. 4-amino-4-deoxychorismate pyruvate-lyase (EC 4.1.3.38), encoded by HDEN_RS14470.
- ABEE + 2-Amino-4-hydroxy-6-hydroxymethyl-7-8-dihydropteridinediphosphate => PPi + H+ + Dihydropteroate in the cytosol. 2-amino-4-hydroxy-6-hydroxymethyl-7,8-dihydropteridine-diphosphate:4-aminobenzoate 2-amino-4-hydroxydihydropteridine-6-methenyltransferase (EC 2.5.1.15), encoded by HDEN_RS11925.
- ABEE + 6-hydroxymethyl dihydropterin <=> H2O + Dihydropteroate in the cytosol. 2-amino-4-hydroxy-6-hydroxymethyl-7,8-dihydropteridine:4-aminobenzoate 2-amino-4-hydroxydihydropteridine-6-methenyltransferase (EC 2.5.1.15), encoded by HDEN_RS11925.
- H2O + GTP => Formamidopyrimidine nucleoside triphosphate in the cytosol. GTP 8,9-hydrolase (EC 3.5.4.16), encoded by HDEN_RS08770 and HDEN_RS13445.
- H2O + Formamidopyrimidine nucleoside triphosphate <=> Formate + H+ + 2,5-Diaminopyrimidine nucleoside triphosphate in the cytosol. formamidopyrimidine nucleoside triphosphate amidohydrolase (EC 3.5.4.16), encoded by HDEN_RS08770 and HDEN_RS13445.
- 2,5-Diaminopyrimidine nucleoside triphosphate <=> 2,5-Diamino-6-(5'-triphosphoryl-3',4'-trihydroxy-2'-oxopentyl)- amino-4-oxopyrimidine in the cytosol. 2,5-Diaminopyrimidine nucleoside triphosphate mutase (EC 3.5.4.16), encoded by HDEN_RS08770 and HDEN_RS13445.
- 2,5-Diamino-6-(5'-triphosphoryl-3',4'-trihydroxy-2'-oxopentyl)- amino-4-oxopyrimidine => H2O + 7,8-Dihydroneopterin 3'-triphosphate in the cytosol. 2-Amino-4-hydroxy-6-(erythro-1,2,3-trihydroxypropyl) dihydropteridine triphosphate hydrolase (EC 3.5.4.16), encoded by HDEN_RS08770 and HDEN_RS13445.
- 3 H2O + 7,8-Dihydroneopterin 3'-triphosphate => 3 Phosphate + 3 H+ + Dihydroneopterin in the cytosol. 2-Amino-4-hydroxy-6-(erythro-1,2,3-trihydroxypropyl) dihydropteridine triphosphate phosphohydrolase (alkaline optimum) (EC 3.1.3.1), no gene assigned.
- Dihydroneopterin <=> Glycolaldehyde + 6-hydroxymethyl dihydropterin in the cytosol. 2-amino-4-hydroxy-6-(D-erythro-1,2,3-trihydroxypropyl)-7,8-dihydropteridine glycolaldehyde-lyase (EC 4.1.2.25), encoded by HDEN_RS07245.
- ATP + 6-hydroxymethyl dihydropterin <=> AMP + H+ + 2-Amino-4-hydroxy-6-hydroxymethyl-7-8-dihydropteridinediphosphate in the cytosol. ATP:2-amino-4-hydroxy-6-hydroxymethyl-7,8-dihydropteridine 6'-pyrophosphotransferase (EC 2.7.6.3), encoded by HDEN_RS07320.

Genes: HDEN_RS11925, HDEN_RS07245, HDEN_RS08770, HDEN_RS13445, HDEN_RS07320, HDEN_RS14470, HDEN_RS07120, HDEN_RS11415